Urea cycle in Helicobacter pylori Hp H 24b
Subsystem of AGORA2 Helicobacter pylori Hp H 24b, a genome-scale metabolic model of Helicobacter pylori Hp H 24b, version 2.01. It holds 5 reactions and 7 genes.
Reactions are grouped by the subsystem they have in other AGORA2 strains.

- L-arginine + H2O -> Ornithine + Urea in the cytoplasm. Arginase (EC 3.5.3.1), encoded by WP_000604480.1 or AYS76_RS07320.
- L-arginine + Glycine <-> guanidinoacetic acid + Ornithine in the cytoplasm. Glycine Amidinotransferase, Cytosolic (EC 2.1.4.1), encoded by AYS76_RS07570 or WP_001155081.1.
- H+ + Ornithine -> CO2 + Putrescine in the cytoplasm. Ornithine Decarboxylase (EC 4.1.1.17), encoded by AYS76_RS01800 or WP_000483628.1.
- S-Adenosylmethioninamine + Putrescine -> 5-Methylthioadenosine + H+ + Spermidine in the cytoplasm. Spermidine Synthase (EC 2.5.1.16), encoded by AYS76_RS04890.
- L-Glutamate 5-semialdehyde -> 1-Pyrroline-5-carboxylate + H2O + H+ in the cytoplasm. L-Glutamate 5-Semialdehyde Dehydratase (Spontaneous), no gene assigned.